Zea_mays_SEED_model (dengxiao01/model_contorl): oleate biosynthesis I (plants)
Organism: Zea mays
5 reactions.
The model file names no subsystems; reactions are grouped by the subsystem or pathway that their identifiers have in BiGG, VMH, KEGG or MetaCyc, so a group may be only a fragment of its pathway.

1. acyl coa transferase (c18:1(c9)) (rxn12282_r0), EC 6.2.1.3
   ATP + CoA + Oleate → PPi + AMP + H+ + cis-octadec-9-enoyl-coa  (endoplasmic_Reticulum_0)
   Genes: unknown gene

2. acyl coa transferase (c18:1(c9)) (rxn12282_x0), EC 6.2.1.3
   ATP + CoA + Oleate → PPi + AMP + H+ + cis-octadec-9-enoyl-coa  (peroxisome_0)
   Genes: unknown gene

3. RXN-7903 (rxn24508_d0), EC 1.14.19.2
   O2 + Stearoyl-[acyl-carrier protein] + Reduced-ferredoxins ⇌ 2 H2O + O-(S-(9Z)-octadecenoylpantetheine-4'-phosphoryl)-L-serine residue + Oxidized-ferredoxins  (stroma_0)
   Genes: unknown gene

4. oleoyl acyl carrier protein hydrolase d0 (rxn17803_d0), EC 3.1.2.14
   H2O + H+ + O-(S-(9Z)-octadecenoylpantetheine-4'-phosphoryl)-L-serine residue ⇌ Oleate + ACP  (stroma_0)
   Genes: unknown gene

5. acyl coa transferase (c18:1(c9)) (rxn12282_d0), EC 6.2.1.3
   ATP + CoA + Oleate → PPi + AMP + H+ + cis-octadec-9-enoyl-coa  (stroma_0)
   Genes: unknown gene